Tyrosine metabolism in Clostridium tyrobutyricum DSM 2637
Subsystem of AGORA2 Clostridium tyrobutyricum DSM 2637, a genome-scale metabolic model of Clostridium tyrobutyricum DSM 2637, version 2.01. It holds 6 reactions and 16 genes.

1. 3, 4-Dihydroxyphenylethyleneglycol:NAD+ Oxidoreductase, EC 1.1.1.1
   3,4-Dihydroxymandelaldehyde + H+ + NADH ⇌ 3,4-Dihydroxyphenylethyleneglycol + NAD+  (cytosol)
   Genes: g.207086.CDS.493 or g.207086.CDS.2523 or g.207086.CDS.812

2. Arogenate dehydrogenase (NAD+), EC 1.3.1.43
   L-Arogenate + NAD+ ⇌ CO2 + NADH + L-tyrosine  (cytosol)
   Genes: 1121342.4.1625_24.peg

3. 2-iminoacetate synthase
   S-Adenosyl-L-methionine + NADPH + L-tyrosine ⇌ 5-Deoxyadenosine + H+ + Iminoglycine + L-methionine + NADP+ + p-Cresol  (cytosol)
   Genes: 1121342.4.1322.peg or 1121342.4.1463.peg

4. Tyrosine Transaminase, EC 2.6.1.1, 2.6.1.5, 2.6.1.57, 2.6.1.9
   2-Oxoglutarate + L-tyrosine ⇌ 3-(4-hydroxyphenyl)pyruvate + L-glutamate  (cytosol)
   Genes: 1121342.4.1293_16_21.peg or 1121342.4.1293_16_21.peg or 1121342.4.136_21.peg or 1121342.4.1573_21.peg or 1121342.4.1896_21.peg or 1121342.4.2232_21.peg or 1121342.4.2973_21.peg or 1121342.4.3027_21.peg or 1121342.4.671_20.peg or 1121342.4.813_21.peg

5. prephenate dehydrogenase, EC 1.3.1.12
   NAD+ + Prephenate → 3-(4-hydroxyphenyl)pyruvate + CO2 + NADH  (cytosol)
   Genes: 1121342.4.1625_24.peg

6. PrephenateNADP+ oxidoreductase(decarboxylating), EC 1.3.1.13
   NADP+ + Prephenate → 3-(4-hydroxyphenyl)pyruvate + CO2 + NADPH  (cytosol)
   Genes: g.207086.CDS.2885

Genes: 1121342.4.1322.peg, 1121342.4.1463.peg, g.207086.CDS.493, g.207086.CDS.2523, g.207086.CDS.812, 1121342.4.1625_24.peg, g.207086.CDS.2885, 1121342.4.1293_16_21.peg, 1121342.4.136_21.peg, 1121342.4.1573_21.peg, 1121342.4.1896_21.peg, 1121342.4.2232_21.peg, 1121342.4.2973_21.peg, 1121342.4.3027_21.peg, 1121342.4.671_20.peg, 1121342.4.813_21.peg